AGORA2 Clostridium glycolicum ATCC 14880: Cell wall biosynthesis
Organism: Clostridium glycolicum ATCC 14880
50 reactions and 25 genes.

reaction | equation | compartment | EC | gene rule | PMID
CDPEAS: R07384 | CMP + 2 proton + Plasmenylethanolamine <-> 1-Alkenyl-2-acylglycerol + CDP-ethanolamine(1-) | cytosol | - | g.207085.CDS.2460 | -
CDPGLYCGPT: CDP-glycerol polyglycerophosphate glycerophosphotransferase | N-Acetyl-beta-D-mannosaminyl-1,4-N-acetyl-D- glucosaminyldiphosphoundecaprenol + 45 CDPglycerol <-> 45 CMP + 45 proton + Prenol-45n teichoic acid | cytosol | - | g.207085.CDS.3556 and unknown gene | -
ALAPGPL: D-alanine-polyphosphoribitol ligase | 45 D-alanine + 45 ATP + Prenol-45n teichoic acid -> 45 AMP + 45 Water + 45 Diphosphate + Prenol-45n teichoic acid-alanine substituted | cytosol | - | g.207085.CDS.1849 and g.207085.CDS.1129 and g.207085.CDS.1580 and g.207085.CDS.1620 | -
TECAAE: Teichoic acid D-alanine substituted export | Peptidoglycan polymer (n-1 subunits) + Prenol-45n teichoic acid-alanine substituted <-> glycerol teichoic acid (n=45), linked, D-ala substituted + Undecaprenyl phosphate | cytosol | - | g.207085.CDS.878 and unknown gene | -
ACGAMT: UDP-N-acetylglucosamine:undecaprenylphosphate N-acetylglucosamine -1-phosphate transferase | UDP-N-acetyl-alpha-D-glucosamine(2-) + Undecaprenyl phosphate -> UMP + Undecaprenyl diphospho N-acetyl-glucosamine | cytosol | 2.7.8.33 | - | -
TECA4S: Minor teichoic acid synthesis (n=30) | Water + 30 UDP-N-acetyl-D-galactosamine(2-) + 30 UDPglucose <-> minor teichoic acid (acetylgalactosamine glucose phosphate, n=30) + 30 UDP + 30 UMP | cytosol | - | - | -
TEICH45: teichuronic acid n=45 unlinked GalNAc-GlcA repeated | 45 UDP-N-acetyl-D-galactosamine(2-) + 45 UDP-D-glucuronate <-> 45 proton + teichuronic acid (GlcA + GalNac, 45 repeating unit) + 45 UDP + 45 UMP | cytosol | - | unknown genes and (g.207085.CDS.848 or g.207085.CDS.310) and unknown genes | -
PAPPT2: phospho-N-acetylmuramoyl-pentapeptide-transferase (gamma-glutamate) | UDP-N-acetylmuramoyl-L-alanyl-gamma-D-glutamyl-L-lysyl-D-alanyl-D-alanine + Undecaprenyl phosphate -> Undecaprenyl-diphospho-N-acetylmuramoyl-L-alanyl-gamma-D-glutamyl-L-lysyl-D-alanyl-D-alanine + UMP | cytosol | 2.7.8.13 | g.207085.CDS.2460 | -
UAGPT2: UDP-N-acetylglucosamine-N-acetylmuramyl-(pentapeptide)pyrophosphoryl-undecaprenol N-acetylglucosamine transferase | Undecaprenyl-diphospho-N-acetylmuramoyl-L-alanyl-gamma-D-glutamyl-L-lysyl-D-alanyl-D-alanine + UDP-N-acetyl-alpha-D-glucosamine(2-) -> proton + Undecaprenyl-diphospho-N-acetylmuramoyl-(N-acetylglucosamine)-L-alanyl-gamma-D-glutamyl-L-lysyl-D-alanyl-D-alanine + UDP | cytosol | 2.4.1.227 | g.207085.CDS.2550 | -
PAPPT3: phospho-N-acetylmuramoyl-pentapeptide-transferase (meso-2,6-diaminopimelate) | Undecaprenyl phosphate + UDP-N-acetylmuramoyl-L-alanyl-D-glutamyl-meso-2,6-diaminopimeloyl-D-alanyl-D-alanine -> Undecaprenyl-diphospho-N-acetylmuramoyl-L-alanyl-D-glutamyl-meso-2,6-diaminopimeloyl-D-alanyl-D-alanine + UMP | cytosol | 2.7.8.13 | g.207085.CDS.2460 | -
UAGPT3: UDP-N-acetylglucosamine-N-acetylmuramyl-(pentapeptide)pyrophosphoryl-undecaprenol N-acetylglucosamine transferase | UDP-N-acetyl-alpha-D-glucosamine(2-) + Undecaprenyl-diphospho-N-acetylmuramoyl-L-alanyl-D-glutamyl-meso-2,6-diaminopimeloyl-D-alanyl-D-alanine -> proton + Undecaprenyl-diphospho-N-acetylmuramoyl-(N-acetylglucosamine)-L-ala-D-glu-meso-2,6-diaminopimeloyl-D-ala-D-ala + UDP | cytosol | 2.4.1.227 | g.207085.CDS.2550 | -
PEPGLY: Peptidoglycan subunit synthesis | Peptidoglycan polymer (n-1 subunits) + proton + Undecaprenyl-diphospho-N-acetylmuramoyl-(N-acetylglucosamine)-L-ala-D-glu-meso-2,6-diaminopimeloyl-D-ala-D-ala -> Peptidoglycan polymer (n subunits) + Carbon dioxide + Undecaprenyl diphosphate | cytosol | - | g.207085.CDS.939 or g.207085.CDS.3204 | -
UDCPDP: undecaprenyl-diphosphatase | Water + Undecaprenyl diphosphate -> proton + hydrogenphosphate + Undecaprenyl phosphate | cytosol | 3.6.1.27 | g.207085.CDS.824 or g.207085.CDS.2681 | -
TECAGE: Teichoic acid glucose substituted export | Peptidoglycan polymer (n-1 subunits) + Prenol-45n teichoic acid-glucose substituted <-> glycerol teichoic acid (n=45), linked, glucose substituted + Undecaprenyl phosphate | cytosol | - | unknown gene and g.207085.CDS.878 | -
TECAUE: Teichoic acid unsubstituted export | Peptidoglycan polymer (n-1 subunits) + Prenol-45n teichoic acid <-> glycerol teichoic acid (n=45), linked, unsubstituted + Undecaprenyl phosphate | cytosol | - | g.207085.CDS.878 and unknown gene | -
PGPGT: Polyglycerol-phosphate alpha-glucosyltransferase | Prenol-45n teichoic acid + 45 UDPglucose <-> 45 proton + Prenol-45n teichoic acid-glucose substituted + 45 UDP | cytosol | - | - | -
ETHAAL: Ethanolamine ammonia-lyase | Ethanolamine -> Acetaldehyde + Ammonium | cytosol | 4.3.1.7 | g.207085.CDS.1325 | -
G1PACT: glucosamine-1-phosphate N-acetyltransferase | Acetyl-CoA + D-Glucosamine 1-phosphate -> N-Acetyl-D-glucosamine 1-phosphate + Coenzyme A + proton | cytosol | 2.3.1.157 | 1121315.3.1721_5_4.peg | -
HDG3PACT: Hexadecanoyl(palmitoyl)-glycerol-3-phosphate O-acyltransferase | Glycerol 3-phosphate + fa6coa,Iso-C16:0 CoA Isohexadecanoyl-CoA <-> 1-hexadecanoyl-sn-glycerol 3-phosphate + Coenzyme A | cytosol | - | g.207085.CDS.2712 and g.207085.CDS.2538 | -
IHDUDPMG: isoheptadecanoyl-UDP-glucosyltransferase (monoglucosyl) | 1,2-Diisoheptadecanoyl-sn-glycerol + UDPglucose <-> proton + Monoglucosyl-1,2 diisoheptadecanoylglycerol + UDP | cytosol | - | - | -
IHDUDPG: isoheptadecanoyl-UDP-glucosyltransferase (diglucosyl) | Monoglucosyl-1,2 diisoheptadecanoylglycerol + UDPglucose <-> Diglucosyl-1,2 diisoheptadecanoylglycerol + proton + UDP | cytosol | - | - | -
TECA1SI17: isoheptadecanoyl-lipoteichoic acid synthesis (n=24), linked, unsubstituted | 24 CDPglycerol + Diglucosyl-1,2 diisoheptadecanoylglycerol <-> 24 CMP + 24 proton + Isoheptadecanoyllipoteichoic acid (n=24), linked, unsubstituted | cytosol | 2.7.8.12 | - | -
TECA2SI17: Isoheptadecanoyl-lipoteichoic acid synthesis n=24 linked glucose substituted | Isoheptadecanoyllipoteichoic acid (n=24), linked, unsubstituted + 24 UDPglucose <-> 24 proton + Isoheptadecanoyllipoteichoic acid (n=24), linked, glucose substituted + 24 UDP | cytosol | - | - | -
TECA3SI17: Isoheptadecanoyl-lipoteichoic acid synthesis n=24 unlinked D-alanine substituted | 24 D-alanine + 24 ATP + Isoheptadecanoyllipoteichoic acid (n=24), linked, unsubstituted -> 24 AMP + 24 Water + Isoheptadecanoyllipoteichoic acid (n=24), linked, D-alanine substituted + 24 Diphosphate | cytosol | - | g.207085.CDS.1580 | -
TECA5SI17: isoheptadecanoyl-lipoteichoic acid synthesis (n=24), linked, N-acetylglucosamine substituted | Isoheptadecanoyllipoteichoic acid (n=24), linked, unsubstituted + 24 UDP-N-acetyl-alpha-D-glucosamine(2-) <-> 24 proton + Isoheptadecanoyllipoteichoic acid (n=24), linked, N-acetyl-D-glucosamine + 24 UDP | cytosol | 2.7.8.- | - | -
PGAMT: phosphoglucosamine mutase | D-Glucosamine 1-phosphate <-> D-Glucosamine 6-phosphate | cytosol | 5.4.2.10 | 1121315.3.24_3.peg | -
SGAT: Stearoyl-glycerol-3-phosphate O-acyltransferase | Glycerol 3-phosphate + Stearoyl-CoA (n-C18:0CoA) -> 1-octadecanoyl-sn-glycerol 3-phosphate + Coenzyme A | cytosol | - | g.207085.CDS.2538 and g.207085.CDS.2712 | -
SUDPMGT: Stearoyl-UDP-glucosyltransferase monoglucosyl | 1,2-Diacyl-sn-glycerol (dioctadecanoyl, n-C18:0) + UDPglucose -> proton + Monoglucosyl-1,2 distearoylglycerol + UDP | cytosol | - | - | -
SUDPDGT: Stearoyl-UDP-glucosyltransferase diglucosyl | Monoglucosyl-1,2 distearoylglycerol + UDPglucose -> Diglucosyl-1,2 distearoylglycerol + proton + UDP | cytosol | - | - | -
TECA1S180: stearoyl-lipoteichoic acid synthesis (n=24), linked, unsubstituted | 24 CDPglycerol + Diglucosyl-1,2 distearoylglycerol <-> 24 CMP + 24 proton + Stearoyllipoteichoic acid (n=24), linked, unsubstituted | cytosol | 2.7.8.12 | - | -
TECA2S180: Stearoyl-lipoteichoic acsd synthesis n=24 linked glucose substituted | Stearoyllipoteichoic acid (n=24), linked, unsubstituted + 24 UDPglucose <-> 24 proton + Stearoyllipoteichoic acid (n=24), linked, glucose substituted + 24 UDP | cytosol | - | - | -
TECA3S180: Stearoyl-lipoteichoic acid synthesis n=24 unlinked D-alanine substituted | 24 D-alanine + 24 ATP + Stearoyllipoteichoic acid (n=24), linked, unsubstituted -> 24 AMP + 24 Water + 24 Diphosphate + Stearoyllipoteichoic acid (n=24), linked, D-alanine substituted | cytosol | - | g.207085.CDS.1580 | -
TECA5S180: stearoyl-lipoteichoic acid synthesis (n=24), linked, N-acetylglucosamine substituted | Stearoyllipoteichoic acid (n=24), linked, unsubstituted + 24 UDP-N-acetyl-alpha-D-glucosamine(2-) <-> 24 proton + Stearoyllipoteichoic acid (n=24), linked, N-acetyl-D-glucosamine + 24 UDP | cytosol | 2.7.8.- | - | -
TDG3PACT: Tetradecanoyl-CoA(myristoyl)-glycerol-3-phosphate O-acyltransferase | Glycerol 3-phosphate + Tetradecanoyl-CoA (n-C14:0CoA) <-> 1-tetradecanoyl-sn-glycerol 3-phosphate + Coenzyme A | cytosol | - | g.207085.CDS.2712 and g.207085.CDS.2538 | -
TECA1SAI17: anteisoheptadecanoyl-lipoteichoic acid synthesis (n=24), linked, unsubstituted | 24 CDPglycerol + Diglucosyl-1,2 dianteisoheptadecanoylglycerol <-> Anteisoheptadecanoyllipoteichoic acid (n=24), linked, unsubstituted + 24 CMP + 24 proton | cytosol | 2.7.8.12 | - | -
TECA2SAI17: Anteisoheptadecanoyl-lipoteichoic acid synthesis n=24 linked glucose substituted | Anteisoheptadecanoyllipoteichoic acid (n=24), linked, unsubstituted + 24 UDPglucose <-> Anteisoheptadecanoyllipoteichoic acid (n=24), linked, glucose substituted + 24 proton + 24 UDP | cytosol | - | - | -
TECA3SAI17: Anteisoheptadecanoyl-lipoteichoic acid synthesis n=24 unlinked D-alanine substituted | Anteisoheptadecanoyllipoteichoic acid (n=24), linked, unsubstituted + 24 D-alanine + 24 ATP -> Anteisoheptadecanoyllipoteichoic acid (n=24), linked, D-alanine substituted + 24 AMP + 24 Water + 24 Diphosphate | cytosol | - | g.207085.CDS.1580 | -
TECA5SAI17: anteisoheptadecanoyl-lipoteichoic acid synthesis (n=24), linked, N-acetylglucosamine substituted | Anteisoheptadecanoyllipoteichoic acid (n=24), linked, unsubstituted + 24 UDP-N-acetyl-alpha-D-glucosamine(2-) <-> Anteisoheptadecanoyllipoteichoic acid (n=24), linked, N-acetyl-D-glucosamine + 24 proton + 24 UDP | cytosol | 2.7.8.- | - | -
TECA3S140: Myristoyl-lipoteichoic acid synthesis n=24 unlinked D-alanine substituted | 24 D-alanine + 24 ATP + Myristoyllipoteichoic acid (n=24), linked, unsubstituted -> 24 AMP + 24 Water + Myristoyllipoteichoic acid (n=24), linked, D-alanine substituted + 24 Diphosphate | cytosol | - | g.207085.CDS.1580 | -
TECA3S160: Palmitoyl-lipoteichoic acid synthesis n=24 unlinked D-alanine substituted | 24 D-alanine + 24 ATP + Palmitoyllipoteichoic acid (n=24), linked, unsubstituted -> 24 AMP + 24 Water + Palmitoyllipoteichoic acid (n=24), linked, D-alanine substituted + 24 Diphosphate | cytosol | - | g.207085.CDS.1580 | -
TECA3SAI15: Anteisopentadecanoyl-lipoteichoic acid synthesis n=24 unlinked D-alanine substituted | Anteisopentadecanoyllipoteichoic acid (n=24), linked, unsubstituted + 24 D-alanine + 24 ATP -> Anteisopentadecanoyllipoteichoic acid (n=24), linked, D-alanine substituted + 24 AMP + 24 Water + 24 Diphosphate | cytosol | - | g.207085.CDS.1580 | -
TECA3SI14: Isotetradecanoyl-lipoteichoic acid synthesis n=24 unlinked D-alanine substituted | 24 D-alanine + 24 ATP + Isotetradecanoyllipoteichoic acid (n=24), linked, unsubstituted -> 24 AMP + 24 Water + Isotetradecanoyllipoteichoic acid (n=24), linked, D-alanine substituted + 24 Diphosphate | cytosol | - | g.207085.CDS.1580 | -
TECA3SI15: Isopentadecanoyl-lipoteichoic acid synthesis n=24 unlinked D-alanine substituted | 24 D-alanine + 24 ATP + Isopentadecanoyllipoteichoic acid (n=24), linked, unsubstituted -> 24 AMP + 24 Water + Isopentadecanoyllipoteichoic acid (n=24), linked, D-alanine substituted + 24 Diphosphate | cytosol | - | g.207085.CDS.1580 | -
TECA3SI16: Isohexadecanoyl-lipoteichoic acid synthesis n=24 unlinked D-alanine substituted | 24 D-alanine + 24 ATP + Isohexadecanoyllipoteichoic acid (n=24), linked, unsubstituted -> 24 AMP + 24 Water + Isohexadecanoyllipoteichoic acid (n=24), linked, D-alanine substituted + 24 Diphosphate | cytosol | - | g.207085.CDS.1580 | -
UAPGR: UDP-N-acetylenolpyruvoylglucosamine reductase | proton + Nicotinamide adenine dinucleotide phosphate - reduced + UDP-N-acetyl-3-O-(1-carboxyvinyl)-D-glucosamine -> Nicotinamide adenine dinucleotide phosphate + UDP-N-acetylmuramate | cytosol | 1.1.1.158 | g.207085.CDS.3376 | -
UAMAS: UDP-N-acetylmuramoyl-L-alanine synthetase | L-alanine + ATP + UDP-N-acetylmuramate -> ADP + proton + hydrogenphosphate + UDP-N-acetylmuramoyl-L-alanine | cytosol | 6.3.2.8 | g.207085.CDS.3893 | -
UAMAGS: UDP-N-acetylmuramoyl-L-alanyl-D-glutamate synthetase | ATP + D-Glutamate + UDP-N-acetylmuramoyl-L-alanine -> ADP + proton + hydrogenphosphate + UDP-N-acetylmuramoyl-L-alanyl-D-glutamate | cytosol | 6.3.2.9 | g.207085.CDS.2798 | -
UAAGDS: UDP-N-acetylmuramoyl-L-alanyl-D-glutamyl-meso-2,6-diaminopimelate synthetase | meso-2,6-Diaminoheptanedioate + ATP + UDP-N-acetylmuramoyl-L-alanyl-D-glutamate -> ADP + proton + hydrogenphosphate + UDP-N-acetylmuramoyl-L-alanyl-D-gamma-glutamyl-meso-2,6-diaminopimelate | cytosol | 6.3.2.13 | g.207085.CDS.104 or g.207085.CDS.417 | -
UGMDDS: UDP-N-acetylmuramoyl-L-alanyl-D-glutamyl-meso-2,6-diaminopimeloyl-D-alanyl-D-alanine synthetase | D-Alanyl-D-alanine + ATP + UDP-N-acetylmuramoyl-L-alanyl-D-gamma-glutamyl-meso-2,6-diaminopimelate -> ADP + proton + hydrogenphosphate + UDP-N-acetylmuramoyl-L-alanyl-D-glutamyl-meso-2,6-diaminopimeloyl-D-alanyl-D-alanine | cytosol | 6.3.2.15 | g.207085.CDS.2016 | -
UDCPDPS: Undecaprenyl diphosphate synthase | Farnesyl diphosphate + 8 Isopentenyl diphosphate -> 8 Diphosphate + Undecaprenyl diphosphate | cytosol | 2.5.1.31 | - | -